De Novo Triacylglycerol Biosynthesis TG(i-22:0/a-25:0/i-13:0) (SMP0042091, PW042995)

Organism: Homo sapiens
Category: Metabolic

Summary
A triglyceride (TG, triacylglycerol, TAG, or triacylglyceride) is an ester derived from glycerol and three fatty acids. Triglycerides are the main constituents of body fat in humans and other animals, as well as vegetable fat. They are also present in the blood to enable the bidirectional transference of adipose fat and blood glucose from the liver, and are a major component of human skin oils. (Wikipedia) De novo biosynthesis of triglycerides is also known as the phosphatidic acid pathway, and it is mainly associated with the liver and adipose tissue. All membrane-localized enzymes are coloured dark green in the image. First, dihydroxyacetone phosphate (or glycerone phosphate) from glycolysis is used by the cytosolic enzyme glycerol-3-phosphate dehydrogenase [NAD(+)] to synthesize sn-glycerol 3-phosphate. Second, the mitochondrial outer membrane enzyme glycerol-3-phosphate acyltransferase esterifies an acyl-group to the sn-1 position of sn-glycerol 3-phosphate to form 1-acyl-sn-glycerol 3-phosphate (lysophosphatidic acid or LPA). The next three steps are localized to the endoplasmic reticulum membrane. The enzyme 1-acyl-sn-glycerol-3-phosphate acyltransferase converts LPA into phosphatidic acid (1,2-diacyl-sn-glycerol 3-phosphate) by esterifying an acyl-group to the sn-2 position of the glycerol backbone. Next, magnesium-dependent phosphatidate phosphatase catalyzes the conversion of phosphatidic acid into diacylglycerol. Last, the enzyme diacylglycerol O-acyltransferase synthesizes triacylglycerol from diacylglycerol and a fatty acyl-CoA.

Steps
1. NADH + Dihydroxyacetone phosphate + Hydrogen Ion => NAD + Glycerol 3-phosphate; catalyst: Glycerol-3-phosphate dehydrogenase [NAD(+)], cytoplasmic (GPD1)
2. Isodocosanoyl-CoA + Glycerol 3-phosphate => Coenzyme A + LPA(i-22:0/0:0); catalyst: Glycerol-3-phosphate acyltransferase 1, mitochondrial (GPAM)
3. LPA(i-22:0/0:0) + Anteisopentacosanoyl-CoA => Coenzyme A + PA(i-22:0/a-25:0); catalyst: 1-acyl-sn-glycerol-3-phosphate acyltransferase alpha (AGPAT1)
4. Water + PA(i-22:0/a-25:0) => DG(i-22:0/a-25:0/0:0) + Phosphate; catalyst: Phosphatidate phosphatase LPIN1 (LPIN1)
5. DG(i-22:0/a-25:0/0:0) + Isotridecanoyl-CoA => TG(i-22:0/a-25:0/i-13:0) + Coenzyme A; catalyst: Diacylglycerol O-acyltransferase 1 (DGAT1)

Linked pathways
Glycolysis via Dihydroxyacetone phosphate

Proteins
Glycerol-3-phosphate acyltransferase 1, mitochondrial (GPAM, Q9HCL2); Glycerol-3-phosphate dehydrogenase [NAD(+)], cytoplasmic (GPD1, P21695); 1-acyl-sn-glycerol-3-phosphate acyltransferase alpha (AGPAT1, Q99943); Diacylglycerol O-acyltransferase 1 (DGAT1, O75907); Phosphatidate phosphatase LPIN1 (LPIN1, Q14693)

Metabolites
Anteisopentacosanoyl-CoA; Coenzyme A; DG(i-22:0/a-25:0/0:0); Dihydroxyacetone phosphate; Glycerol 3-phosphate; Hydrogen Ion; Isodocosanoyl-CoA; Isotridecanoyl-CoA; LPA(i-22:0/0:0); NAD; NADH; PA(i-22:0/a-25:0); Phosphate; TG(i-22:0/a-25:0/i-13:0); Water

References
PMID 18238778, PMID 21873652, PMID 16214399, PMID 8944226, PMID 24549054, PMID 7772607, PMID 14702039, PMID 17974005